P3_A11 (Mvgnu/glyclact): Transport, Outer Membrane Porin (part 2 of 2)
Organism: an organism or community that the file does not name
283 reactions and 14 genes.
The model file names no subsystems; reactions are grouped by the subsystem or pathway that their identifiers have in BiGG, VMH, KEGG or MetaCyc, so a group may be only a fragment of its pathway.

141. Glycine betaine transport via diffusion (extracellular to periplasm) (GLYBtex)
   Glycine betaine [extracellular space] ⇌ Glycine betaine [periplasm]
   Genes: BMIGEFGA_00519 or BMIGEFGA_01420 or BMIGEFGA_01952 or BMIGEFGA_02059 or BMIGEFGA_02792 or BMIGEFGA_02999

142. Glycerol-2-phosphate transport via diffusion (extracellular to periplasm) (GLYC2Ptex)
   Glycerol 2-phosphate [extracellular space] ⇌ Glycerol 2-phosphate [periplasm]
   Genes: BMIGEFGA_00519 or BMIGEFGA_01420 or BMIGEFGA_01952 or BMIGEFGA_02059 or BMIGEFGA_02792 or BMIGEFGA_02999

143. Glycerol-3-phosphate transport via diffusion (extracellular to periplasm) (GLYC3Ptex)
   Glycerol 3-phosphate [extracellular space] ⇌ Glycerol 3-phosphate [periplasm]
   Genes: BMIGEFGA_00519 or BMIGEFGA_01420 or BMIGEFGA_01952 or BMIGEFGA_02059 or BMIGEFGA_02792 or BMIGEFGA_02999

144. D-glycerate transport via diffusion (extracellular to periplasm) (GLYCAtex)
   (R)-Glycerate [extracellular space] ⇌ (R)-Glycerate [periplasm]
   Genes: BMIGEFGA_00519 or BMIGEFGA_01420 or BMIGEFGA_01952 or BMIGEFGA_02059 or BMIGEFGA_02792 or BMIGEFGA_02999

145. Glycolate transport via diffusion (extracellular to periplasm) (GLYCLTtex)
   Glycolate [extracellular space] ⇌ Glycolate [periplasm]
   Genes: BMIGEFGA_00519 or BMIGEFGA_01420 or BMIGEFGA_01952 or BMIGEFGA_02059 or BMIGEFGA_02792 or BMIGEFGA_02999

146. Glycerol transport via diffusion (extracellular to periplasm) (GLYCtex)
   Glycerol [extracellular space] ⇌ Glycerol [periplasm]
   Genes: BMIGEFGA_00519 or BMIGEFGA_01420 or BMIGEFGA_01952 or BMIGEFGA_02059 or BMIGEFGA_02792 or BMIGEFGA_02999 or BMIGEFGA_03247 or BMIGEFGA_03837

147. Glycine transport via diffusion (extracellular to periplasm) (GLYtex)
   Glycine [extracellular space] ⇌ Glycine [periplasm]
   Genes: BMIGEFGA_00519 or BMIGEFGA_01420 or BMIGEFGA_01952 or BMIGEFGA_02059 or BMIGEFGA_02792 or BMIGEFGA_02999

148. GMP transport via diffusion (extracellular to periplasm) (GMPtex)
   GMP [extracellular space] ⇌ GMP [periplasm]
   Genes: BMIGEFGA_00519 or BMIGEFGA_01420 or BMIGEFGA_01952 or BMIGEFGA_02059 or BMIGEFGA_02792 or BMIGEFGA_02999

149. Guanosine transport via diffusion (extracellular to periplasm) (GSNtex)
   Guanosine [extracellular space] ⇌ Guanosine [periplasm]
   Genes: BMIGEFGA_00519 or BMIGEFGA_01420 or BMIGEFGA_01952 or BMIGEFGA_02059 or BMIGEFGA_02792 or BMIGEFGA_02999

150. Glutathione transport via diffusion (extracellular to periplasm) (GTHRDtex)
   Reduced glutathione [extracellular space] ⇌ Reduced glutathione [periplasm]
   Genes: BMIGEFGA_00519 or BMIGEFGA_01420 or BMIGEFGA_01952 or BMIGEFGA_02059 or BMIGEFGA_02792 or BMIGEFGA_02999

151. GTP transport via diffusion (extracellular to periplasm) (GTPtex)
   GTP [extracellular space] ⇌ GTP [periplasm]
   Genes: BMIGEFGA_00519 or BMIGEFGA_01420 or BMIGEFGA_01952 or BMIGEFGA_02059 or BMIGEFGA_02792 or BMIGEFGA_02999

152. Hydrogen peroxide transport via diffusion (external) (H2O2tex)
   Hydrogen peroxide [extracellular space] ⇌ Hydrogen peroxide [periplasm]
   Genes: BMIGEFGA_00519 or BMIGEFGA_01420 or BMIGEFGA_01952 or BMIGEFGA_02059 or BMIGEFGA_02792 or BMIGEFGA_02999 (can also be spontaneous)

153. H2O transport via diffusion (extracellular to periplasm) (H2Otex)
   H2O [extracellular space] ⇌ H2O [periplasm]
   Genes: BMIGEFGA_00519 or BMIGEFGA_01420 or BMIGEFGA_01441 or BMIGEFGA_01952 or BMIGEFGA_02059 or BMIGEFGA_02149 or BMIGEFGA_02792 or BMIGEFGA_02999 or BMIGEFGA_03247 or BMIGEFGA_03837 or BMIGEFGA_04011 (can also be spontaneous)

154. H2s transport via diffusion (extracellular to periplasm) (H2Stex)
   Hydrogen sulfide [extracellular space] ⇌ Hydrogen sulfide [periplasm]
   Genes: BMIGEFGA_00519 or BMIGEFGA_01420 or BMIGEFGA_01952 or BMIGEFGA_02059 or BMIGEFGA_02792 or BMIGEFGA_02999

155. Hydrogen transport via diffusion (extracellular to periplasm) (H2tex)
   Hydrogen [extracellular space] ⇌ Hydrogen [periplasm]
   Genes: BMIGEFGA_00519 or BMIGEFGA_01420 or BMIGEFGA_01952 or BMIGEFGA_02059 or BMIGEFGA_02792 or BMIGEFGA_02999 or BMIGEFGA_03247 or BMIGEFGA_03837

156. 3-hydroxycinnamic acid transport via diffusion (extracellular to periplasm) (HCINNMtex)
   3-hydroxycinnamic acid [extracellular space] ⇌ 3-hydroxycinnamic acid [periplasm]
   Genes: BMIGEFGA_00519 or BMIGEFGA_01420 or BMIGEFGA_01952 or BMIGEFGA_02059 or BMIGEFGA_02792 or BMIGEFGA_02999

157. Mercury (Hg+2) transport via diffusion (extracellular to periplasm) (HG2tex)
   Mercury charged 2 [extracellular space] ⇌ Mercury charged 2 [periplasm]
   Genes: BMIGEFGA_00519 or BMIGEFGA_01420 or BMIGEFGA_01952 or BMIGEFGA_02059 or BMIGEFGA_02792 or BMIGEFGA_02999

158. L-histidine transport via diffusion (extracellular to periplasm) (HIStex)
   L-Histidine [extracellular space] ⇌ L-Histidine [periplasm]
   Genes: BMIGEFGA_00519 or BMIGEFGA_01420 or BMIGEFGA_01952 or BMIGEFGA_02059 or BMIGEFGA_02792 or BMIGEFGA_02999

159. L-homoserine transport via diffusion (extracellular to periplasm) (HOMtex)
   L-Homoserine [extracellular space] ⇌ L-Homoserine [periplasm]
   Genes: BMIGEFGA_00519 or BMIGEFGA_01420 or BMIGEFGA_01952 or BMIGEFGA_02059 or BMIGEFGA_02792 or BMIGEFGA_02999

160. 3-(3-hydroxyphenyl)propionate transport via diffusion (extracellular to periplasm) (HPPPNtex)
   3-(3-hydroxy-phenyl)propionate [extracellular space] ⇌ 3-(3-hydroxy-phenyl)propionate [periplasm]
   Genes: BMIGEFGA_00519 or BMIGEFGA_01420 or BMIGEFGA_01952 or BMIGEFGA_02059 or BMIGEFGA_02792 or BMIGEFGA_02999

161. Hexanoate transport via diffusion (extracellular to periplasm) (HXAtex)
   Hexanoate (n-C6:0) [extracellular space] ⇌ Hexanoate (n-C6:0) [periplasm]
   Genes: BMIGEFGA_00519 or BMIGEFGA_01420 or BMIGEFGA_01952 or BMIGEFGA_02059 or BMIGEFGA_02792 or BMIGEFGA_02999

162. Hypoxanthine transport via diffusion (extracellular to periplasm) (HYXNtex)
   Hypoxanthine [extracellular space] ⇌ Hypoxanthine [periplasm]
   Genes: BMIGEFGA_00519 or BMIGEFGA_01420 or BMIGEFGA_01952 or BMIGEFGA_02059 or BMIGEFGA_02792 or BMIGEFGA_02999 or BMIGEFGA_03247 or BMIGEFGA_03837

163. Proton transport via diffusion (extracellular to periplasm) (Htex)
   H+ [extracellular space] ⇌ H+ [periplasm]
   Genes: BMIGEFGA_00519 or BMIGEFGA_01420 or BMIGEFGA_01952 or BMIGEFGA_02059 or BMIGEFGA_02792 or BMIGEFGA_02999 or BMIGEFGA_03247 or BMIGEFGA_03837

164. Citrate transport via diffusion extracellular to periplasm (ICITtex)
   Isocitrate [extracellular space] ⇌ Isocitrate [periplasm]
   Genes: BMIGEFGA_00519 or BMIGEFGA_01420 or BMIGEFGA_01952 or BMIGEFGA_02059 or BMIGEFGA_02999

165. L-idonate transport via diffusion (extracellular to periplasm) (IDONtex)
   L-Idonate [extracellular space] ⇌ L-Idonate [periplasm]
   Genes: BMIGEFGA_00519 or BMIGEFGA_01420 or BMIGEFGA_01952 or BMIGEFGA_02059 or BMIGEFGA_02792 or BMIGEFGA_02999

166. L-isoleucine transport via diffusion (extracellular to periplasm) (ILEtex)
   L-Isoleucine [extracellular space] ⇌ L-Isoleucine [periplasm]
   Genes: BMIGEFGA_00519 or BMIGEFGA_01420 or BMIGEFGA_01952 or BMIGEFGA_02059 or BMIGEFGA_02792 or BMIGEFGA_02999 or BMIGEFGA_03247 or BMIGEFGA_03837

167. IMP transport via diffusion (extracellular to periplasm) (IMPtex)
   IMP [extracellular space] ⇌ IMP [periplasm]
   Genes: BMIGEFGA_00519 or BMIGEFGA_01420 or BMIGEFGA_01952 or BMIGEFGA_02059 or BMIGEFGA_02792 or BMIGEFGA_02999

168. Indole transport via diffusion (extracellular to periplasm) (INDOLEtex)
   Indole [extracellular space] ⇌ Indole [periplasm]
   Genes: BMIGEFGA_00519 or BMIGEFGA_01420 or BMIGEFGA_01952 or BMIGEFGA_02059 or BMIGEFGA_02792 or BMIGEFGA_02999

169. Inositol transport via diffusion (extracellular to periplasm) (INSTtex)
   Myo-Inositol [extracellular space] ⇌ Myo-Inositol [periplasm]
   Genes: BMIGEFGA_00519 or BMIGEFGA_01420 or BMIGEFGA_01952 or BMIGEFGA_02059 or BMIGEFGA_02792 or BMIGEFGA_02999

170. Isethionate transport via diffusion (extracellular to periplasm) (ISETACtex)
   Isethionic acid [extracellular space] ⇌ Isethionic acid [periplasm]
   Genes: BMIGEFGA_00519 or BMIGEFGA_01420 or BMIGEFGA_01952 or BMIGEFGA_02059 or BMIGEFGA_02792 or BMIGEFGA_02999 or BMIGEFGA_03247 or BMIGEFGA_03837

171. Potassium transport via diffusion (extracellular to periplasm) (Ktex)
   Potassium [extracellular space] ⇌ Potassium [periplasm]
   Genes: BMIGEFGA_00519 or BMIGEFGA_01420 or BMIGEFGA_01952 or BMIGEFGA_02059 or BMIGEFGA_02792 or BMIGEFGA_02999 or BMIGEFGA_03247 or BMIGEFGA_03837

172. L-alanyl-D-glutamate transport via diffusion (extracellular to periplasm) (LALADGLUtex)
   L-alanine-D-glutamate [extracellular space] ⇌ L-alanine-D-glutamate [periplasm]
   Genes: BMIGEFGA_00519 or BMIGEFGA_01952 or BMIGEFGA_02059 or BMIGEFGA_02999

173. L-alanyl-L-glutamate transport via diffusion (extracellular to periplasm) (LALALGLUtex)
   L-alanine-L-glutamate [extracellular space] ⇌ L-alanine-L-glutamate [periplasm]
   Genes: BMIGEFGA_00519 or BMIGEFGA_01952 or BMIGEFGA_02059 or BMIGEFGA_02999

174. Lactose transport via diffusion (extracellular to periplasm) (LCTStex)
   Lactose [extracellular space] ⇌ Lactose [periplasm]
   Genes: BMIGEFGA_00519 or BMIGEFGA_01420 or BMIGEFGA_01952 or BMIGEFGA_02059 or BMIGEFGA_02792 or BMIGEFGA_02999

175. L-leucine transport via diffusion (extracellular to periplasm) (LEUtex)
   L-Leucine [extracellular space] ⇌ L-Leucine [periplasm]
   Genes: BMIGEFGA_00519 or BMIGEFGA_01420 or BMIGEFGA_01952 or BMIGEFGA_02059 or BMIGEFGA_02792 or BMIGEFGA_02999 or BMIGEFGA_03247 or BMIGEFGA_03837

176. Lipoate transport via diffusion (extracellular to periplasm) (LIPOtex)
   Lipoate [extracellular space] ⇌ Lipoate [periplasm]
   Genes: BMIGEFGA_00519 or BMIGEFGA_01952 or BMIGEFGA_02059 or BMIGEFGA_02999

177. L-lysine transport via diffusion (extracellular to periplasm) (LYStex)
   L-Lysine [extracellular space] ⇌ L-Lysine [periplasm]
   Genes: BMIGEFGA_00519 or BMIGEFGA_01420 or BMIGEFGA_01952 or BMIGEFGA_02059 or BMIGEFGA_02792 or BMIGEFGA_02999 or BMIGEFGA_03247 or BMIGEFGA_03837

178. L-Lyxose transport via diffusion (extracellular to periplasm) (LYXtex)
   L-Lyxose [extracellular space] ⇌ L-Lyxose [periplasm]
   Genes: BMIGEFGA_00519 or BMIGEFGA_01420 or BMIGEFGA_01952 or BMIGEFGA_02059 or BMIGEFGA_02792 or BMIGEFGA_02999

179. L-lactate transport via diffusion (extracellular to periplasm) (L_LACtex)
   L-Lactate [extracellular space] ⇌ L-Lactate [periplasm]
   Genes: BMIGEFGA_00519 or BMIGEFGA_01420 or BMIGEFGA_01952 or BMIGEFGA_02059 or BMIGEFGA_02792 or BMIGEFGA_02999

180. D-Malate transport via diffusion (extracellular to periplasm) (MALDtex)
   D-Malate [extracellular space] ⇌ D-Malate [periplasm]
   Genes: BMIGEFGA_00519 or BMIGEFGA_01420 or BMIGEFGA_01952 or BMIGEFGA_02059 or BMIGEFGA_02792 or BMIGEFGA_02999

181. Malate transport via diffusion (extracellular to periplasm) (MALtex)
   L-Malate [extracellular space] ⇌ L-Malate [periplasm]
   Genes: BMIGEFGA_00519 or BMIGEFGA_01420 or BMIGEFGA_01952 or BMIGEFGA_02059 or BMIGEFGA_02792 or BMIGEFGA_02999

182. Mannose 6-phosphate transport via diffusion (extracellular to periplasm) (MAN6Ptex)
   D-Mannose 6-phosphate [extracellular space] ⇌ D-Mannose 6-phosphate [periplasm]
   Genes: BMIGEFGA_00519 or BMIGEFGA_01420 or BMIGEFGA_01952 or BMIGEFGA_02059 or BMIGEFGA_02792 or BMIGEFGA_02999

183. 2-O-alpha-mannosyl-D-glycerate transport via diffusion (extracellular to periplasm) (MANGLYCtex)
   2(alpha-D-Mannosyl)-D-glycerate [extracellular space] ⇌ 2(alpha-D-Mannosyl)-D-glycerate [periplasm]
   Genes: BMIGEFGA_00519 or BMIGEFGA_01420 or BMIGEFGA_01952 or BMIGEFGA_02059 or BMIGEFGA_02792 or BMIGEFGA_02999

184. D-mannose transport via diffusion (extracellular to periplasm) (MANtex)
   D-Mannose [extracellular space] ⇌ D-Mannose [periplasm]
   Genes: BMIGEFGA_00519 or BMIGEFGA_01420 or BMIGEFGA_01952 or BMIGEFGA_02059 or BMIGEFGA_02792 or BMIGEFGA_02999

185. Melibiose transport via diffusion (extracellular to periplasm) (MELIBtex)
   Melibiose [extracellular space] ⇌ Melibiose [periplasm]
   Genes: BMIGEFGA_00519 or BMIGEFGA_01420 or BMIGEFGA_01952 or BMIGEFGA_02059 or BMIGEFGA_02792 or BMIGEFGA_02999

186. Methanol transport via diffusion (extracellular to periplasm) (MEOHtex)
   Methanol [extracellular space] ⇌ Methanol [periplasm]
   Genes: BMIGEFGA_00519 or BMIGEFGA_01952 or BMIGEFGA_02059 or BMIGEFGA_02999 or BMIGEFGA_03247 or BMIGEFGA_03837 (can also be spontaneous)

187. D-methionine transport via diffusion (extracellular to periplasm) (METDtex)
   D-Methionine [extracellular space] ⇌ D-Methionine [periplasm]
   Genes: BMIGEFGA_00519 or BMIGEFGA_01420 or BMIGEFGA_01952 or BMIGEFGA_02059 or BMIGEFGA_02792 or BMIGEFGA_02999

188. L-methionine S-oxide diffusion (extracellular) (METSOX1tex)
   L-Methionine Sulfoxide [extracellular space] ⇌ L-Methionine Sulfoxide [periplasm]
   Genes: BMIGEFGA_00519 or BMIGEFGA_01420 or BMIGEFGA_01952 or BMIGEFGA_02059 or BMIGEFGA_02792 or BMIGEFGA_02999

189. L-methionine R-oxide diffusion (extracellular) (METSOX2tex)
   L-methionine-R-sulfoxide [extracellular space] ⇌ L-methionine-R-sulfoxide [periplasm]
   Genes: BMIGEFGA_00519 or BMIGEFGA_01420 or BMIGEFGA_01952 or BMIGEFGA_02059 or BMIGEFGA_02792 or BMIGEFGA_02999

190. L-methionine transport via diffusion (extracellular to periplasm) (METtex)
   L-Methionine [extracellular space] ⇌ L-Methionine [periplasm]
   Genes: BMIGEFGA_00519 or BMIGEFGA_01420 or BMIGEFGA_01952 or BMIGEFGA_02059 or BMIGEFGA_02792 or BMIGEFGA_02999

191. Magnesium (Mg+2) transport via diffusion (extracellular to periplasm) (MG2tex)
   Magnesium [extracellular space] ⇌ Magnesium [periplasm]
   Genes: BMIGEFGA_00519 or BMIGEFGA_01420 or BMIGEFGA_01952 or BMIGEFGA_02059 or BMIGEFGA_02792 or BMIGEFGA_02999 or BMIGEFGA_03247 or BMIGEFGA_03837

192. S-methyl-L-methionine transport via diffusion (extracellular to periplasm) (MMETtex)
   S-Methyl-L-methionine [extracellular space] ⇌ S-Methyl-L-methionine [periplasm]
   Genes: BMIGEFGA_00519 or BMIGEFGA_01420 or BMIGEFGA_01952 or BMIGEFGA_02059 or BMIGEFGA_02792 or BMIGEFGA_02999

193. Mannitol transport via diffusion (extracellular to periplasm) (MNLtex)
   D-Mannitol [extracellular space] ⇌ D-Mannitol [periplasm]
   Genes: BMIGEFGA_00519 or BMIGEFGA_01420 or BMIGEFGA_01952 or BMIGEFGA_02059 or BMIGEFGA_02792 or BMIGEFGA_02999

194. Manganese (Mn+2) transport via diffusion (extracellular to periplasm) (MNtex)
   Manganese [extracellular space] ⇌ Manganese [periplasm]
   Genes: BMIGEFGA_00519 or BMIGEFGA_01420 or BMIGEFGA_01952 or BMIGEFGA_02059 or BMIGEFGA_02792 or BMIGEFGA_02999 or BMIGEFGA_03247 or BMIGEFGA_03837

195. Molybdate transport via diffusion (extracellular to periplasm) (MOBDtex)
   Molybdate [extracellular space] ⇌ Molybdate [periplasm]
   Genes: BMIGEFGA_00519 or BMIGEFGA_01420 or BMIGEFGA_01952 or BMIGEFGA_02059 or BMIGEFGA_02792 or BMIGEFGA_02999 or BMIGEFGA_03247 or BMIGEFGA_03837

196. Methanesulfonate transport via diffusion (extracellular to periplasm) (MSO3tex)
   Methanesulfonate [extracellular space] ⇌ Methanesulfonate [periplasm]
   Genes: BMIGEFGA_00519 or BMIGEFGA_01420 or BMIGEFGA_01952 or BMIGEFGA_02059 or BMIGEFGA_02792 or BMIGEFGA_02999 or BMIGEFGA_03247 or BMIGEFGA_03837

197. Nitrious oxide transport via diffusion (extracellular to periplasm) (N2Otex)
   Nitrous oxide [extracellular space] ⇌ Nitrous oxide [periplasm]
   Genes: BMIGEFGA_00519 or BMIGEFGA_01420 or BMIGEFGA_01952 or BMIGEFGA_02059 or BMIGEFGA_02792 or BMIGEFGA_02999

198. Nicotinic acid transport via diffusion (extracellular to periplasm) (NACtex)
   Nicotinate [extracellular space] ⇌ Nicotinate [periplasm]
   Genes: BMIGEFGA_00519 or BMIGEFGA_01420 or BMIGEFGA_01952 or BMIGEFGA_02059 or BMIGEFGA_02792 or BMIGEFGA_02999

199. Sodium transport via diffusion (extracellular to periplasm) (NAtex)
   Sodium [extracellular space] ⇌ Sodium [periplasm]
   Genes: BMIGEFGA_00519 or BMIGEFGA_01420 or BMIGEFGA_01952 or BMIGEFGA_02059 or BMIGEFGA_02792 or BMIGEFGA_02999 or BMIGEFGA_03247 or BMIGEFGA_03837

200. Ammonia transport via diffusion (extracellular to periplasm) (NH4tex)
   Ammonium [extracellular space] ⇌ Ammonium [periplasm]
   Genes: BMIGEFGA_00519 or BMIGEFGA_01420 or BMIGEFGA_01952 or BMIGEFGA_02059 or BMIGEFGA_02792 or BMIGEFGA_02999 or BMIGEFGA_03247 or BMIGEFGA_03837 (can also be spontaneous)

201. Nickel transport via diffusion (extracellular to periplasm) (NI2tex)
   Nickel [extracellular space] ⇌ Nickel [periplasm]
   Genes: BMIGEFGA_00519 or BMIGEFGA_01420 or BMIGEFGA_01952 or BMIGEFGA_02059 or BMIGEFGA_02792 or BMIGEFGA_02999 or BMIGEFGA_03247 or BMIGEFGA_03837

202. NMN transport via diffusion (extracellular to periplasm) (NMNtex)
   NMN [extracellular space] ⇌ NMN [periplasm]
   Genes: BMIGEFGA_00519 or BMIGEFGA_01420 or BMIGEFGA_01952 or BMIGEFGA_02059 or BMIGEFGA_02792 or BMIGEFGA_02999

203. Nitrite transport via diffusion (extracellular to periplasm) (NO2tex)
   Nitrite [extracellular space] ⇌ Nitrite [periplasm]
   Genes: BMIGEFGA_00519 or BMIGEFGA_01420 or BMIGEFGA_01952 or BMIGEFGA_02059 or BMIGEFGA_02792 or BMIGEFGA_02999 or BMIGEFGA_03247 or BMIGEFGA_03837

204. Nitrate transport via diffusion (extracellular to periplasm) (NO3tex)
   Nitrate [extracellular space] ⇌ Nitrate [periplasm]
   Genes: BMIGEFGA_00519 or BMIGEFGA_01420 or BMIGEFGA_01952 or BMIGEFGA_02059 or BMIGEFGA_02792 or BMIGEFGA_02999 or BMIGEFGA_03247 or BMIGEFGA_03837

205. Nitric oxide transport via diffusion (extracellular to periplasm) (NOtex)
   Nitric oxide [extracellular space] ⇌ Nitric oxide [periplasm]
   Genes: BMIGEFGA_00519 or BMIGEFGA_01420 or BMIGEFGA_01952 or BMIGEFGA_02059 or BMIGEFGA_02792 or BMIGEFGA_02999

206. Superoxide anion transport via diffusion (extracellular to periplasm) (O2Stex)
   Superoxide anion [extracellular space] ⇌ Superoxide anion [periplasm]
   Genes: BMIGEFGA_00519 or BMIGEFGA_01420 or BMIGEFGA_01952 or BMIGEFGA_02059 or BMIGEFGA_02792 or BMIGEFGA_02999

207. Oxygen transport via diffusion (extracellular to periplasm) (O2tex)
   O2 [extracellular space] ⇌ O2 [periplasm]
   Genes: BMIGEFGA_00519 or BMIGEFGA_01420 or BMIGEFGA_01952 or BMIGEFGA_02059 or BMIGEFGA_02792 or BMIGEFGA_02999 (can also be spontaneous)

208. Oxaloacetate transport via diffusion extracellular to periplasm (OAAtex), EC 5.3.2.2
   Oxaloacetate [extracellular space] ⇌ Oxaloacetate [periplasm]
   Genes: BMIGEFGA_00519 or BMIGEFGA_01420 or BMIGEFGA_01952 or BMIGEFGA_02059 or BMIGEFGA_02999

209. Octanoate transport via diffusion (extracellular to periplasm) (OCTAtex)
   Octanoate (n-C8:0) [extracellular space] ⇌ Octanoate (n-C8:0) [periplasm]
   Genes: BMIGEFGA_00519 or BMIGEFGA_01420 or BMIGEFGA_01952 or BMIGEFGA_02059 or BMIGEFGA_02792 or BMIGEFGA_02999

210. Ornithine transport via diffusion (extracellular to periplasm) (ORNtex)
   Ornithine [extracellular space] ⇌ Ornithine [periplasm]
   Genes: BMIGEFGA_00519 or BMIGEFGA_01420 or BMIGEFGA_01952 or BMIGEFGA_02059 or BMIGEFGA_02792 or BMIGEFGA_02999

211. Orotate transport via diffusion (extracellular to periplasm) (OROTtex)
   Orotate [extracellular space] ⇌ Orotate [periplasm]
   Genes: BMIGEFGA_00519 or BMIGEFGA_01420 or BMIGEFGA_01952 or BMIGEFGA_02059 or BMIGEFGA_02792 or BMIGEFGA_02999

212. Phenethylacetaldehyde transport via diffusion (extracellular to periplasm) (PACALDtex)
   Phenylacetaldehyde [extracellular space] ⇌ Phenylacetaldehyde [periplasm]
   Genes: BMIGEFGA_00519 or BMIGEFGA_01420 or BMIGEFGA_01952 or BMIGEFGA_02059 or BMIGEFGA_02792 or BMIGEFGA_02999

213. Phenethylamine transport via diffusion (extracellular to periplasm) (PEAMNtex)
   Phenethylamine [extracellular space] ⇌ Phenethylamine [periplasm]
   Genes: BMIGEFGA_00519 or BMIGEFGA_01420 or BMIGEFGA_01952 or BMIGEFGA_02059 or BMIGEFGA_02792 or BMIGEFGA_02999

214. Phosphoenolpyruvate transport via diffusion extracellular to periplasm (PEPtex)
   Phosphoenolpyruvate [extracellular space] ⇌ Phosphoenolpyruvate [periplasm]
   Genes: BMIGEFGA_00519 or BMIGEFGA_01420 or BMIGEFGA_01952 or BMIGEFGA_02999

215. L-phenylalanine transport via diffusion (extracellular to periplasm) (PHEtex)
   L-Phenylalanine [extracellular space] ⇌ L-Phenylalanine [periplasm]
   Genes: BMIGEFGA_00519 or BMIGEFGA_01420 or BMIGEFGA_01952 or BMIGEFGA_02059 or BMIGEFGA_02792 or BMIGEFGA_02999

216. Phosphate transport via diffusion (extracellular to periplasm) (PItex)
   Phosphate [extracellular space] ⇌ Phosphate [periplasm]
   Genes: BMIGEFGA_00519 or BMIGEFGA_01420 or BMIGEFGA_01952 or BMIGEFGA_02059 or BMIGEFGA_02792 or BMIGEFGA_02999 or BMIGEFGA_03247 or BMIGEFGA_03837

217. Pantothenate transport via diffusion (extracellular to periplasm) (PNTOtex)
   (R)-Pantothenate [extracellular space] ⇌ (R)-Pantothenate [periplasm]
   Genes: BMIGEFGA_00519 or BMIGEFGA_01420 or BMIGEFGA_01952 or BMIGEFGA_02059 or BMIGEFGA_02792 or BMIGEFGA_02999

218. Propionate transport via diffusion (PPAtex)
   Propionate (n-C3:0) [extracellular space] ⇌ Propionate (n-C3:0) [periplasm]
   Genes: BMIGEFGA_00519 or BMIGEFGA_01420 or BMIGEFGA_01952 or BMIGEFGA_02059 or BMIGEFGA_02792 or BMIGEFGA_02999 or BMIGEFGA_03247 or BMIGEFGA_03837

219. 3-phenylpropionate transport via diffusion (extracellular to periplasm) (PPPNtex)
   Phenylpropanoate [extracellular space] ⇌ Phenylpropanoate [periplasm]
   Genes: BMIGEFGA_00519 or BMIGEFGA_01420 or BMIGEFGA_01952 or BMIGEFGA_02059 or BMIGEFGA_02792 or BMIGEFGA_02999

220. Phosphonate transport via diffusion (extracellular to periplasm) (PPTtex)
   Phosphonate [extracellular space] ⇌ Phosphonate [periplasm]
   Genes: BMIGEFGA_00519 or BMIGEFGA_01420 or BMIGEFGA_01952 or BMIGEFGA_02059 or BMIGEFGA_02792 or BMIGEFGA_02999

221. L-Prolinylglycine transport via diffusion (extracellular to periplasm) (PROGLYtex)
   L-Prolinylglycine [extracellular space] ⇌ L-Prolinylglycine [periplasm]
   Genes: BMIGEFGA_00519 or BMIGEFGA_01420 or BMIGEFGA_01952 or BMIGEFGA_02059 or BMIGEFGA_02792 or BMIGEFGA_02999

222. L-proline transport via diffusion (extracellular to periplasm) (PROtex)
   L-Proline [extracellular space] ⇌ L-Proline [periplasm]
   Genes: BMIGEFGA_00519 or BMIGEFGA_01420 or BMIGEFGA_01952 or BMIGEFGA_02059 or BMIGEFGA_02792 or BMIGEFGA_02999

223. Phospho-L-serine transport via diffusion (extracellular to periplasm) (PSERtex)
   O-Phospho-L-serine [extracellular space] ⇌ O-Phospho-L-serine [periplasm]
   Genes: BMIGEFGA_00519 or BMIGEFGA_01420 or BMIGEFGA_01952 or BMIGEFGA_02059 or BMIGEFGA_02792 or BMIGEFGA_02999

224. Pseudouridine transport via diffusion (extracellular to periplasm) (PSURItex)
   Pseudouridine [extracellular space] ⇌ Pseudouridine [periplasm]
   Genes: BMIGEFGA_00519 or BMIGEFGA_01952 or BMIGEFGA_02999

225. Putrescine transport via diffusion (extracellular to periplasm) (PTRCtex)
   Putrescine [extracellular space] ⇌ Putrescine [periplasm]
   Genes: BMIGEFGA_00519 or BMIGEFGA_01420 or BMIGEFGA_01952 or BMIGEFGA_02059 or BMIGEFGA_02792 or BMIGEFGA_02999

226. Pyridoxamine transport via diffusion (extracellular) (PYDAMtex)
   Pyridoxamine [extracellular space] ⇌ Pyridoxamine [periplasm]
   Genes: BMIGEFGA_00519 or BMIGEFGA_01952 or BMIGEFGA_02059 or BMIGEFGA_02999

227. Pyridoxine transport via diffusion (extracellular) (PYDXNtex)
   Pyridoxine [extracellular space] ⇌ Pyridoxine [periplasm]
   Genes: BMIGEFGA_00519 or BMIGEFGA_01952 or BMIGEFGA_02059 or BMIGEFGA_02999

228. Pyridoxal transport via diffusion (extracellular) (PYDXtex)
   Pyridoxal [extracellular space] ⇌ Pyridoxal [periplasm]
   Genes: BMIGEFGA_00519 or BMIGEFGA_01952 or BMIGEFGA_02059 or BMIGEFGA_02999

229. Pyruvate transport via diffusion (extracellular to periplasm) (PYRtex)
   Pyruvate [extracellular space] ⇌ Pyruvate [periplasm]
   Genes: BMIGEFGA_00519 or BMIGEFGA_01420 or BMIGEFGA_01952 or BMIGEFGA_02059 or BMIGEFGA_02792 or BMIGEFGA_02999 or BMIGEFGA_03247 or BMIGEFGA_03837

230. Quinate transport via diffusion (extracellular to periplasm) (QUIN2tex)
   Quinate [extracellular space] ⇌ Quinate [periplasm]
   Genes: BMIGEFGA_00519 or BMIGEFGA_01952 or BMIGEFGA_02059 or BMIGEFGA_02999

231. Ribose 5-phosphate transport via diffusion (extracellular to periplasm) (R5Ptex)
   Alpha-D-Ribose 5-phosphate [extracellular space] ⇌ Alpha-D-Ribose 5-phosphate [periplasm]
   Genes: BMIGEFGA_00519 or BMIGEFGA_01420 or BMIGEFGA_01952 or BMIGEFGA_02059 or BMIGEFGA_02792 or BMIGEFGA_02999

232. Raffinose transport transport via diffusion extracellular to periplasm (RAFFtex)
   Raffinose [extracellular space] ⇌ Raffinose [periplasm]
   Genes: BMIGEFGA_00519 or BMIGEFGA_01952 or BMIGEFGA_02059 or BMIGEFGA_02999

233. Ribose transport via diffusion (extracellular to periplasm) (RIBtex)
   D-Ribose [extracellular space] ⇌ D-Ribose [periplasm]
   Genes: BMIGEFGA_00519 or BMIGEFGA_01420 or BMIGEFGA_01952 or BMIGEFGA_02059 or BMIGEFGA_02792 or BMIGEFGA_02999

234. L-rhamnose transport via diffusion (extracellular to periplasm) (RMNtex)
   L-Rhamnose [extracellular space] ⇌ L-Rhamnose [periplasm]
   Genes: BMIGEFGA_00519 or BMIGEFGA_01420 or BMIGEFGA_01952 or BMIGEFGA_02059 or BMIGEFGA_02792 or BMIGEFGA_02999

235. Salmochelin SX via diffusion extracellular to periplasm (SALCHSXtex)
   Salmochelin-SX [extracellular space] ⇌ Salmochelin-SX [periplasm]
   Genes: BMIGEFGA_00519 or BMIGEFGA_01420 or BMIGEFGA_01952 or BMIGEFGA_02059 or BMIGEFGA_02999

236. D-sorbitol transport via diffusion (extracellular to periplasm) (SBTtex)
   D-Sorbitol [extracellular space] ⇌ D-Sorbitol [periplasm]
   Genes: BMIGEFGA_00519 or BMIGEFGA_01420 or BMIGEFGA_01952 or BMIGEFGA_02059 or BMIGEFGA_02792 or BMIGEFGA_02999

237. Selenate transport via diffusion (extracellular to periplasm) (SELtex)
   Selenate [extracellular space] ⇌ Selenate [periplasm]
   Genes: BMIGEFGA_00519 or BMIGEFGA_01952 or BMIGEFGA_02059 or BMIGEFGA_02999

238. L-serine transport via diffusion (extracellular to periplasm) (SERtex)
   L-Serine [extracellular space] ⇌ L-Serine [periplasm]
   Genes: BMIGEFGA_00519 or BMIGEFGA_01420 or BMIGEFGA_01952 or BMIGEFGA_02059 or BMIGEFGA_02792 or BMIGEFGA_02999

239. Shikimate transport via diffusion (extracellular to periplasm) (SKMtex)
   Shikimate [extracellular space] ⇌ Shikimate [periplasm]
   Genes: BMIGEFGA_00519 or BMIGEFGA_01420 or BMIGEFGA_01952 or BMIGEFGA_02059 or BMIGEFGA_02792 or BMIGEFGA_02999

240. Selenite transport via diffusion (extracellular to periplasm) (SLNTtex)
   Selenite [extracellular space] ⇌ Selenite [periplasm]
   Genes: BMIGEFGA_00519 or BMIGEFGA_01952 or BMIGEFGA_02059 or BMIGEFGA_02999

241. Sulfite transport via diffusion (extracellular to periplasm) (SO3tex)
   Sulfite [extracellular space] ⇌ Sulfite [periplasm]
   Genes: BMIGEFGA_00519 or BMIGEFGA_01420 or BMIGEFGA_01952 or BMIGEFGA_02059 or BMIGEFGA_02792 or BMIGEFGA_02999 or BMIGEFGA_03247 or BMIGEFGA_03837

242. Sulfate transport via diffusion (extracellular to periplasm) (SO4tex)
   Sulfate [extracellular space] ⇌ Sulfate [periplasm]
   Genes: BMIGEFGA_00519 or BMIGEFGA_01420 or BMIGEFGA_01952 or BMIGEFGA_02059 or BMIGEFGA_02792 or BMIGEFGA_02999 or BMIGEFGA_03247 or BMIGEFGA_03837

243. Spermidine transport via diffusion (extracellular to periplasm) (SPMDtex)
   Spermidine [extracellular space] ⇌ Spermidine [periplasm]
   Genes: BMIGEFGA_00519 or BMIGEFGA_01420 or BMIGEFGA_01952 or BMIGEFGA_02059 or BMIGEFGA_02792 or BMIGEFGA_02999

244. Succinate transport via diffusion (extracellular to periplasm) (SUCCtex)
   Succinate [extracellular space] ⇌ Succinate [periplasm]
   Genes: BMIGEFGA_00519 or BMIGEFGA_01420 or BMIGEFGA_01952 or BMIGEFGA_02059 or BMIGEFGA_02792 or BMIGEFGA_02999

245. Sucrose transport transport via diffusion (extracellular to periplasm) (SUCRtex)
   Sucrose [extracellular space] ⇌ Sucrose [periplasm]
   Genes: BMIGEFGA_00519 or BMIGEFGA_01420 or BMIGEFGA_01952 or BMIGEFGA_02059 or BMIGEFGA_02999

246. Sucrose transport via permease (SUCtpp)
   Sucrose [periplasm] → Sucrose [cytosol]
   Genes: BMIGEFGA_00942

247. Sulfoaceate transport via diffusion (extracellular to periplasm) (SULFACtex)
   Sulfoacetate [extracellular space] ⇌ Sulfoacetate [periplasm]
   Genes: BMIGEFGA_00519 or BMIGEFGA_01420 or BMIGEFGA_01952 or BMIGEFGA_02059 or BMIGEFGA_02792 or BMIGEFGA_02999 or BMIGEFGA_03247 or BMIGEFGA_03837

248. D Tagatose transport via diffusion extracellular to periplasm (TAGtex)
   D-Tagatose [extracellular space] ⇌ D-Tagatose [periplasm]
   Genes: BMIGEFGA_00519 or BMIGEFGA_01420 or BMIGEFGA_01952 or BMIGEFGA_02059 or BMIGEFGA_02999

249. D-tartrate transport via diffusion (extracellular to periplasm) (TARTRDtex)
   D-tartrate [extracellular space] ⇌ D-tartrate [periplasm]
   Genes: BMIGEFGA_00519 or BMIGEFGA_01420 or BMIGEFGA_01952 or BMIGEFGA_02059 or BMIGEFGA_02999

250. Tartrate transport via diffusion (extracellular to periplasm) (TARTRtex)
   L-tartrate [extracellular space] ⇌ L-tartrate [periplasm]
   Genes: BMIGEFGA_00519 or BMIGEFGA_01420 or BMIGEFGA_01952 or BMIGEFGA_02059 or BMIGEFGA_02792 or BMIGEFGA_02999

251. Taurine transport via diffusion (extracellular to periplasm) (TAURtex)
   Taurine [extracellular space] ⇌ Taurine [periplasm]
   Genes: BMIGEFGA_00519 or BMIGEFGA_01420 or BMIGEFGA_01952 or BMIGEFGA_02059 or BMIGEFGA_02792 or BMIGEFGA_02999 or BMIGEFGA_03247 or BMIGEFGA_03837

252. Thiocyanate transport via diffusion (extracellular to periplasm) (TCYNTtex)
   Thiocyanate [extracellular space] ⇌ Thiocyanate [periplasm]
   Genes: BMIGEFGA_00519 or BMIGEFGA_01420 or BMIGEFGA_01952 or BMIGEFGA_02059 or BMIGEFGA_02792 or BMIGEFGA_02999

253. Tetrathionate transport via diffusion extracellular to periplasm (TETtex)
   Tetrathionate [extracellular space] ⇌ Tetrathionate [periplasm]
   Genes: BMIGEFGA_00519 or BMIGEFGA_01420 or BMIGEFGA_01952 or BMIGEFGA_02059 or BMIGEFGA_02999

254. Thymidine transport via diffusion (extracellular to periplasm) (THMDtex)
   Thymidine [extracellular space] ⇌ Thymidine [periplasm]
   Genes: BMIGEFGA_00519 or BMIGEFGA_01420 or BMIGEFGA_01952 or BMIGEFGA_02059 or BMIGEFGA_02792 or BMIGEFGA_02999

255. Thiamine transport via diffusion (extracellular to periplasm) (THMtex)
   Thiamin [extracellular space] ⇌ Thiamin [periplasm]
   Genes: BMIGEFGA_00519 or BMIGEFGA_01420 or BMIGEFGA_01952 or BMIGEFGA_02059 or BMIGEFGA_02792 or BMIGEFGA_02999

256. Phospho-L-threonine transport via diffusion (extracellular to periplasm) (THRPtex)
   L-Threonine O-3-phosphate [extracellular space] ⇌ L-Threonine O-3-phosphate [periplasm]
   Genes: BMIGEFGA_00519 or BMIGEFGA_01420 or BMIGEFGA_01952 or BMIGEFGA_02059 or BMIGEFGA_02792 or BMIGEFGA_02999

257. L-threonine transport via diffusion (extracellular to periplasm) (THRtex)
   L-Threonine [extracellular space] ⇌ L-Threonine [periplasm]
   Genes: BMIGEFGA_00519 or BMIGEFGA_01420 or BMIGEFGA_01952 or BMIGEFGA_02059 or BMIGEFGA_02792 or BMIGEFGA_02999

258. Thymine transport via diffusion (extracellular to periplasm) (THYMtex)
   Thymine [extracellular space] ⇌ Thymine [periplasm]
   Genes: BMIGEFGA_00519 or BMIGEFGA_01420 or BMIGEFGA_01952 or BMIGEFGA_02059 or BMIGEFGA_02792 or BMIGEFGA_02999

259. Trimethylamine N-oxide transport via diffusion (extracellular to periplasm) (TMAOtex)
   Trimethylamine N-oxide [extracellular space] ⇌ Trimethylamine N-oxide [periplasm]
   Genes: BMIGEFGA_00519 or BMIGEFGA_01420 or BMIGEFGA_01952 or BMIGEFGA_02059 or BMIGEFGA_02792 or BMIGEFGA_02999

260. Trimethylamine transport via diffusion (extracellular to periplasm) (TMAtex)
   Trimethylamine [extracellular space] ⇌ Trimethylamine [periplasm]
   Genes: BMIGEFGA_00519 or BMIGEFGA_01420 or BMIGEFGA_01952 or BMIGEFGA_02059 or BMIGEFGA_02792 or BMIGEFGA_02999

261. Trehalose transport via diffusion (extracellular to periplasm) (TREtex)
   Trehalose [extracellular space] ⇌ Trehalose [periplasm]
   Genes: BMIGEFGA_00519 or BMIGEFGA_01420 or BMIGEFGA_01952 or BMIGEFGA_02059 or BMIGEFGA_02792 or BMIGEFGA_02999

262. L-tryptophan transport via diffusion (extracellular to periplasm) (TRPtex)
   L-Tryptophan [extracellular space] ⇌ L-Tryptophan [periplasm]
   Genes: BMIGEFGA_00519 or BMIGEFGA_01420 or BMIGEFGA_01952 or BMIGEFGA_02059 or BMIGEFGA_02792 or BMIGEFGA_02999

263. Thiosulfate transport via diffusion (extracellular to periplasm) (TSULtex)
   Thiosulfate [extracellular space] ⇌ Thiosulfate [periplasm]
   Genes: BMIGEFGA_00519 or BMIGEFGA_01420 or BMIGEFGA_01952 or BMIGEFGA_02059 or BMIGEFGA_02792 or BMIGEFGA_02999 or BMIGEFGA_03247 or BMIGEFGA_03837

264. Tetracycline transport via diffusion (extracellular to periplasm) (TTRCYCtex)
   Tetracycline [extracellular space] ⇌ Tetracycline [periplasm]
   Genes: BMIGEFGA_00519 or BMIGEFGA_01952 or BMIGEFGA_02059 or BMIGEFGA_02999

265. Tyramine transport via diffusion (extracellular to periplasm) (TYMtex)
   Tyramine [extracellular space] ⇌ Tyramine [periplasm]
   Genes: BMIGEFGA_00519 or BMIGEFGA_01420 or BMIGEFGA_01952 or BMIGEFGA_02059 or BMIGEFGA_02792 or BMIGEFGA_02999

266. Phopho-L-tyrosine transport via diffusion (extracellular to periplasm) (TYRPtex)
   Phosphotyrosine [extracellular space] ⇌ Phosphotyrosine [periplasm]
   Genes: BMIGEFGA_00519 or BMIGEFGA_01420 or BMIGEFGA_01952 or BMIGEFGA_02059 or BMIGEFGA_02792 or BMIGEFGA_02999

267. L-tyrosine transport via diffusion (extracellular to periplasm) (TYRtex)
   L-Tyrosine [extracellular space] ⇌ L-Tyrosine [periplasm]
   Genes: BMIGEFGA_00519 or BMIGEFGA_01420 or BMIGEFGA_01952 or BMIGEFGA_02059 or BMIGEFGA_02792 or BMIGEFGA_02999

268. UDP-N-acetyl-D-glucosamine transport via diffusion (extracellular to periplasm) (UACGAMtex)
   UDP-N-acetyl-D-glucosamine [extracellular space] ⇌ UDP-N-acetyl-D-glucosamine [periplasm]
   Genes: BMIGEFGA_00519 or BMIGEFGA_01420 or BMIGEFGA_01952 or BMIGEFGA_02059 or BMIGEFGA_02792 or BMIGEFGA_02999

269. UDP-N-acetyl-D-galactosamine transport via diffusion (extracellular to periplasm) (UDPACGALtex)
   UDP-N-acetyl-D-galactosamine [extracellular space] ⇌ UDP-N-acetyl-D-galactosamine [periplasm]
   Genes: BMIGEFGA_00519 or BMIGEFGA_01420 or BMIGEFGA_01952 or BMIGEFGA_02059 or BMIGEFGA_02792 or BMIGEFGA_02999

270. UDPgalactose transport via diffusion (extracellular to periplasm) (UDPGALtex)
   UDPgalactose [extracellular space] ⇌ UDPgalactose [periplasm]
   Genes: BMIGEFGA_00519 or BMIGEFGA_01420 or BMIGEFGA_01952 or BMIGEFGA_02059 or BMIGEFGA_02792 or BMIGEFGA_02999

271. UDP-D-glucuronate transport via diffusion (extracellular to periplasm) (UDPGLCURtex)
   UDP-D-glucuronate [extracellular space] ⇌ UDP-D-glucuronate [periplasm]
   Genes: BMIGEFGA_00519 or BMIGEFGA_01420 or BMIGEFGA_01952 or BMIGEFGA_02059 or BMIGEFGA_02792 or BMIGEFGA_02999

272. UDPglucose transport via diffusion (extracellular to periplasm) (UDPGtex)
   UDPglucose [extracellular space] ⇌ UDPglucose [periplasm]
   Genes: BMIGEFGA_00519 or BMIGEFGA_01420 or BMIGEFGA_01952 or BMIGEFGA_02059 or BMIGEFGA_02792 or BMIGEFGA_02999

273. UMP transport via diffusion (extracellular to periplasm) (UMPtex)
   UMP [extracellular space] ⇌ UMP [periplasm]
   Genes: BMIGEFGA_00519 or BMIGEFGA_01420 or BMIGEFGA_01952 or BMIGEFGA_02059 or BMIGEFGA_02792 or BMIGEFGA_02999

274. Uric acid transport (URATEtex)
   Urate [extracellular space] ⇌ Urate [periplasm]
   Genes: BMIGEFGA_00519 or BMIGEFGA_01952 or BMIGEFGA_02999

275. Uracil transport via diffusion (extracellular to periplasm) (URAtex)
   Uracil [extracellular space] ⇌ Uracil [periplasm]
   Genes: BMIGEFGA_00519 or BMIGEFGA_01420 or BMIGEFGA_01952 or BMIGEFGA_02059 or BMIGEFGA_02792 or BMIGEFGA_02999

276. Urea transport via diffusion (extracellular to periplasm) (UREAtex)
   Urea [extracellular space] ⇌ Urea [periplasm]
   Genes: BMIGEFGA_00519 or BMIGEFGA_01420 or BMIGEFGA_01952 or BMIGEFGA_02059 or BMIGEFGA_02999

277. L-valine transport via diffusion (extracellular to periplasm) (VALtex)
   L-Valine [extracellular space] ⇌ L-Valine [periplasm]
   Genes: BMIGEFGA_00519 or BMIGEFGA_01420 or BMIGEFGA_01952 or BMIGEFGA_02059 or BMIGEFGA_02792 or BMIGEFGA_02999 or BMIGEFGA_03247 or BMIGEFGA_03837

278. Xanthine transport via diffusion (extracellular to periplasm) (XANtex)
   Xanthine [extracellular space] ⇌ Xanthine [periplasm]
   Genes: BMIGEFGA_00519 or BMIGEFGA_01420 or BMIGEFGA_01952 or BMIGEFGA_02059 or BMIGEFGA_02792 or BMIGEFGA_02999

279. XMP transport via diffusion (extracellular to periplasm) (XMPtex)
   Xanthosine 5'-phosphate [extracellular space] ⇌ Xanthosine 5'-phosphate [periplasm]
   Genes: BMIGEFGA_00519 or BMIGEFGA_01420 or BMIGEFGA_01952 or BMIGEFGA_02059 or BMIGEFGA_02792 or BMIGEFGA_02999

280. Xanthosine transport via diffusion (extracellular to periplasm) (XTSNtex)
   Xanthosine [extracellular space] ⇌ Xanthosine [periplasm]
   Genes: BMIGEFGA_00519 or BMIGEFGA_01420 or BMIGEFGA_01952 or BMIGEFGA_02059 or BMIGEFGA_02792 or BMIGEFGA_02999

281. L-xylulose transport via diffusion (extracellular to periplasm) (XYLUtex)
   L-Xylulose [extracellular space] ⇌ L-Xylulose [periplasm]
   Genes: BMIGEFGA_00519 or BMIGEFGA_01420 or BMIGEFGA_01952 or BMIGEFGA_02059 or BMIGEFGA_02792 or BMIGEFGA_02999

282. D-xylose transport via diffusion (extracellular to periplasm) (XYLtex)
   D-Xylose [extracellular space] ⇌ D-Xylose [periplasm]
   Genes: BMIGEFGA_00519 or BMIGEFGA_01420 or BMIGEFGA_01952 or BMIGEFGA_02059 or BMIGEFGA_02792 or BMIGEFGA_02999

283. Zinc (Zn+2) transport via diffusion (extracellular to periplasm) (Zn2tex)
   Zinc [extracellular space] ⇌ Zinc [periplasm]
   Genes: BMIGEFGA_00519 or BMIGEFGA_01420 or BMIGEFGA_01952 or BMIGEFGA_02059 or BMIGEFGA_02792 or BMIGEFGA_02999 or BMIGEFGA_03247 or BMIGEFGA_03837